Coproplasma_avistercoris_corn_gapFilled_adapted (ParkinsonLab/Chicken_microbiome): N10-formyl-tetrahydrofolate biosynthesis
Organism: an organism or community that the file does not name
8 reactions and 5 genes.

- Homocysteine + 5-Methyltetrahydrofolate → L-Methionine + Tetrahydrofolate in the cytosol. 5-Methyltetrahydrofolate:L-homocysteine S-methyltransferase (EC 2.1.1.13), encoded by k141_179_235_1845 or k141_389_2608_1016.
- H2O + Glycine + 5-10-Methylenetetrahydrofolate ⇌ L-Serine + Tetrahydrofolate in the cytosol. 5,10-Methylenetetrahydrofolate:glycine hydroxymethyltransferase (EC 2.1.2.1), encoded by k141_110_599_1834.
- L-Serine + H4MPT → H2O + Glycine + 5,10-Methylenetetrahydromethanopterin in the cytosol. 5,10-methylenetetrahydromethanopterin:glycine hydroxymethyltransferase (EC 2.1.2.1), encoded by k141_110_599_1834. Closed in the default model.
- 5-10-Methylenetetrahydrofolate + dUMP + FMNH2 ⇌ H+ + FMN + Tetrahydrofolate + dTMP in the cytosol. TMDSf (EC 2.1.1.45), encoded by k141_439_8535_7732.
- NADP + 5-10-Methylenetetrahydrofolate ⇌ NADPH + 5-10-Methenyltetrahydrofolate in the cytosol. 5,10-methylenetetrahydrofolate:NADP+ oxidoreductase (EC 1.5.1.5), encoded by k141_465_12206_11370.
- H2O + 5-10-Methenyltetrahydrofolate ⇌ H+ + 10-Formyltetrahydrofolate in the cytosol. 5,10-Methenyltetrahydrofolate 5-hydrolase(decyclizing) (EC 3.5.4.9), encoded by k141_465_12206_11370.
- 5-10-Methylenetetrahydrofolate + dUMP → dTMP + Dihydrofolate in the cytosol. 5,10-Methylenetetrahydrofolate:dUMP C-methyltransferase (EC 2.1.1.45), encoded by k141_439_8535_7732.
- 5-Methyltetrahydropteroyltri-L-glutamate + Selenohomocysteine ⇌ Tetrahydropteroyltri-L-glutamate + Selenomethionine in the cytosol. 5-methyltetrahydropteroyltri-L-glutamate:L-selenohomocysteine Se-methyltransferase (EC 2.1.1.13), encoded by k141_179_235_1845 or k141_389_2608_1016.